Path2Models BMID000000141188: Starch and sucrose metabolism
Organism: Campylobacter lari (strain RM2100 / D67 / ATCC BAA-1060)
3 reactions and 5 genes.
The model assigns no subsystems; reactions are grouped by the KEGG pathway of their KEGG reaction, so a group may be only a fragment of its pathway. Arrows are two-way because the pipeline did not curate directions.

reaction | equation | compartment | EC | gene rule | PMID
alpha-D-Glucose 6-phosphate ketol-isomerase | beta-D-fructofuranose 6-phosphate(2-) ⇌ alpha-D-glucose 6-phosphate(2-) | intracellular | 5.3.1.9 | Cla_0249 or MetaCyc_GH7X_249_MONOMER | -
alpha-D-Glucose 1-phosphate 1,6-phosphomutase | alpha-D-glucose 6-phosphate(2-) ⇌ alpha-D-glucose 1-phosphate(2-) | intracellular | 5.4.2.10, 5.4.2.2, 5.4.2.5, 5.4.2.6, 5.4.2.8 | Cla_0256 | -
UTP:alpha-D-glucose-1-phosphate uridylyltransferase | H(+) + diphosphate(3-) + UDP-D-glucose(2-) ⇌ H(+) + UTP (3-) + alpha-D-glucose 1-phosphate(2-) | intracellular | 2.7.7.9 | Cla_0250 or MetaCyc_GH7X_250_MONOMER | -